alpha-Linolenic acid metabolism in Butyrivibrio proteoclasticus (strain ATCC 51982 / DSM 14932 / B316)
Subsystem of Path2Models BMID000000141921, a genome-scale metabolic model of Butyrivibrio proteoclasticus (strain ATCC 51982 / DSM 14932 / B316). It holds 3 reactions and 1 gene.
The model assigns no subsystems; reactions are grouped by the KEGG pathway of their KEGG reaction, so a group may be only a fragment of its pathway. Arrows are two-way because the pipeline did not curate directions.

1. R07893 (MNXR17652_i), EC 4.2.1.17, 4.2.1.74
   H2O + OPC6-trans-2-enoyl-CoA <=> OPC6-3-hydroxyacyl-CoA  (intracellular)
   Genes: MetaCyc_GHKV_2521_MONOMER

2. R07889 (MNXR17648_i), EC 4.2.1.17, 4.2.1.74
   H2O + OPC8-trans-2-enoyl-CoA <=> OPC8-3-hydroxyacyl-CoA  (intracellular)
   Genes: MetaCyc_GHKV_2521_MONOMER

3. R07897 (MNXR17656_i), EC 4.2.1.17, 4.2.1.74
   H2O + OPC4-trans-2-enoyl-CoA <=> OPC4-3-hydroxyacyl-CoA  (intracellular)
   Genes: MetaCyc_GHKV_2521_MONOMER